One subsystem of KBase model GCF_000055785.1, a genome-scale metabolic model of Chromohalobacter israelensis DSM 3043: 10 reactions and 21 genes.
The model file names no subsystems; reactions are grouped by the subsystem or pathway that their identifiers have in BiGG, VMH, KEGG or MetaCyc, so a group may be only a fragment of its pathway.

1. hydrogenase (ubiquinone-8: 2 protons), EC 1.18.99.1
   2 H+ [cytosol] + H2 [cytosol] + Ubiquinone-8 [cytosol] -> 2 H+ [extracellular space] + Ubiquinol-8 [cytosol]
   Genes: CSAL_RS10165

2. succinate dehyrdogenase
   FADH2 + Ubiquinone-8 -> FAD + H+ + Ubiquinol-8  (cytosol)
   Genes: (sdhA and CSAL_RS06185) or sdhC or sdhD

3. quinone reductase, EC 1.6.5.2, 1.6.5.3
   NADH + H+ + 2-Demethylmenaquinone 8 -> NAD + 2-Demethylmenaquinol 8  (cytosol)
   Genes: CSAL_RS11825

4. NAD(P) transhydrogenase, EC 1.6.1.1
   NADH [cytosol] + NADP [cytosol] + 2 H+ [extracellular space] <-> NAD [cytosol] + NADPH [cytosol] + 2 H+ [cytosol]
   Genes: (CSAL_RS12630 and CSAL_RS12635) or sthA

5. lactate oxidation, EC 1.1.2.3
   L-Lactate + Ubiquinone-8 -> Pyruvate + Ubiquinol-8  (cytosol)
   Genes: lldD and CSAL_RS05505

6. Nitrate reductase (Ubiquinol-8), EC 1.7.99.4
   2 H+ [cytosol] + Nitrate [cytosol] + Ubiquinol-8 [cytosol] -> H2O [cytosol] + 2 H+ [extracellular space] + Nitrite [cytosol] + Ubiquinone-8 [cytosol]
   Genes: narI and CSAL_RS06755 and narJ and narH

7. Nitrate reductase (Menaquinol-8)
   2 H+ [cytosol] + Nitrate [cytosol] + Menaquinol 8 [cytosol] <-> H2O [cytosol] + 2 H+ [extracellular space] + Nitrite [cytosol] + Menaquinone 8 [cytosol]
   Genes: nirB or (narI and CSAL_RS06755 and narJ and narH)

8. NADH dehydrogenase (menaquinone-8 & 0 protons), EC 1.6.5.3
   NADH + H+ + Menaquinone 8 -> NAD + Menaquinol 8  (cytosol)
   Genes: CSAL_RS11825

9. cytochrome oxidase bd (menaquinol-8: 2 protons)
   0.5 O2 [cytosol] + 2 H+ [cytosol] + Menaquinol 8 [cytosol] -> H2O [cytosol] + 2 H+ [extracellular space] + Menaquinone 8 [cytosol]
   Genes: cyoA or CSAL_RS10165 or CSAL_RS04905 or cydB or sdhC or cyoD or cyoB

10. L-Lactate dehydrogenase (menaquinone), EC 1.1.2.3
   L-Lactate + Menaquinone 8 -> Pyruvate + Menaquinol 8  (cytosol)
   Genes: lldD and CSAL_RS05505

Genes: CSAL_RS10165, sdhA, CSAL_RS06185, sdhC, sdhD, CSAL_RS11825, CSAL_RS12630, CSAL_RS12635, sthA, lldD, CSAL_RS05505, nirB, narI, CSAL_RS06755, narJ, narH, cyoA, CSAL_RS04905, cydB, cyoD, cyoB

Subsystem: Oxidative Phosphorylation